P3_A12 (Mvgnu/glyclact): Pyruvate metabolism
Organism: an organism or community that the file does not name
12 reactions and 11 genes.
The model file names no subsystems; reactions are grouped by the subsystem or pathway that their identifiers have in BiGG, VMH, KEGG or MetaCyc, so a group may be only a fragment of its pathway.

1. Acetate kinase, EC 2.7.2.1, 2.7.2.15
   Acetate + ATP <=> Acetyl phosphate + ADP  (cytosol)
   Genes: GMKJHAEL_01108 or GMKJHAEL_01109

2. Phosphotransacetylase, EC 2.3.1.8
   Acetyl-CoA + Phosphate <=> Acetyl phosphate + CoA  (cytosol)
   Genes: GMKJHAEL_00829

3. Alcohol dehydrogenase (L-lactaldehyde), EC 1.1.1.21, 1.1.1.6, 1.1.1.78
   L-Lactaldehyde + NAD+ <=> H+ + Methylglyoxal + NADH  (cytosol)

4. Alcohol dehydrogenase (ethanol), EC 1.1.1.1, 1.1.1.71
   Ethanol + NAD+ <=> Acetaldehyde + H+ + NADH  (cytosol)
   Genes: GMKJHAEL_01813 or GMKJHAEL_02481

5. Acetaldehyde dehydrogenase (acetylating), EC 1.2.1.10
   Acetaldehyde + CoA + NAD+ <=> Acetyl-CoA + H+ + NADH  (cytosol)
   Genes: GMKJHAEL_02481

6. Aldose reductase (acetol)
   Acetol cytosol + H+ + NADPH => (S)-Propane-1,2-diol + NADP+  (cytosol)

7. ITPOXAL
   CO2 + IDP + Phosphoenolpyruvate => ITP + Oxaloacetate  (cytosol)

8. D-lactate dehydrogenase, EC 1.1.1.28
   D-Lactate + NAD+ <=> H+ + NADH + Pyruvate  (cytosol)
   Genes: GMKJHAEL_02523

9. Pyruvate formate lyase, EC 2.3.1.54
   CoA + Pyruvate => Acetyl-CoA + Formate  (cytosol)
   Genes: GMKJHAEL_01952 and GMKJHAEL_02368

10. Pyruvate decarboxylase, EC 4.1.1.1
   H+ + Pyruvate => Acetaldehyde + CO2  (cytosol)
   Genes: GMKJHAEL_01308

11. Pyruvate oxidase
   H+ + O2 + Phosphate + Pyruvate => Acetyl phosphate + CO2 + Hydrogen peroxide  (cytosol)
   Genes: GMKJHAEL_01140

12. Sodium transport out via ABC system, EC 3.6.3.15, 3.6.3.7
   ATP [cytosol] + H2O [cytosol] + Sodium [cytosol] => ADP [cytosol] + H+ [cytosol] + Sodium [extracellular space] + Phosphate [cytosol]
   Genes: GMKJHAEL_00382

Genes: GMKJHAEL_02481, GMKJHAEL_01108, GMKJHAEL_01109, GMKJHAEL_01813, GMKJHAEL_02523, GMKJHAEL_00382, GMKJHAEL_01952, GMKJHAEL_02368, GMKJHAEL_00829, GMKJHAEL_01308, GMKJHAEL_01140